One subsystem of EMBL GEMs Paenibacillus tuaregi Marseille P2472, a genome-scale metabolic model of Paenibacillus tuaregi Marseille P2472: 21 reactions and 17 genes.
The model file names no subsystems; reactions are grouped by the subsystem or pathway that their identifiers have in BiGG, VMH, KEGG or MetaCyc, so a group may be only a fragment of its pathway.

1. Acetylornithine deacetylase, EC 3.5.1.14, 3.5.1.16
   N2-Acetyl-L-ornithine + H2O → Acetate + L Ornithine  (cytosol)
   Genes: WP_068618320.1

2. N6 acetyl LL 2 6 diaminoheptanedioate amidohydrolase
   H2O + N6 Acetyl LL 2 6 diaminopimelate ⇌ LL-2,6-Diaminoheptanedioate + Acetate  (cytosol)

3. Ornithine carbamoyltransferase, EC 2.1.3.3
   Carbamoyl phosphate + L Ornithine ⇌ L-Citrulline + H+ + Phosphate  (cytosol)
   Genes: WP_068620547.1

4. Ornithine transacetylase, EC 2.3.1.35
   N2-Acetyl-L-ornithine + L-Glutamate ⇌ N-Acetyl-L-glutamate + L Ornithine  (cytosol)
   Genes: WP_068620552.1

5. Tetrahydrodipicolinate acetyltransferase, EC 2.3.1.-, 2.3.1.89
   Acetyl-CoA + H2O + 2,3,4,5-Tetrahydrodipicolinate → CoA + N Acetyl L 2 amino 6 oxopimelate  (cytosol)
   Genes: WP_068621036.1

6. Acetyl L L diaminopimelate aminotransferase
   L-Glutamate + N Acetyl L 2 amino 6 oxopimelate → 2-Oxoglutarate + N6 Acetyl LL 2 6 diaminopimelate  (cytosol)
   Genes: WP_082926765.1

7. Dihydroxy acid dehydratase  2 3 dihydroxy 3 methylpentanoate
   (R)-2,3-Dihydroxy-3-methylpentanoate → H2O + R 2 Oxo 3 methylpentanoate  (cytosol)
   Genes: WP_089153598.1

8. Isoleucine dehydrogenase, EC 1.4.1.20, 1.4.1.9
   H2O + L-Isoleucine + NAD+ ⇌ H+ + NADH + Ammonium + R 2 Oxo 3 methylpentanoate  (cytosol)

9. 2 3 diketo 5 methylthiopentyl 1 phosphate enolase, EC 3.1.3.77, 5.3.2.5
   2,3-diketo-5-methylthio-1-phosphopentane ⇌ H+ + 2 hydroxy 3 keto 5 methylthiopentenyl 1 phosphate  (cytosol)
   Genes: WP_068617222.1

10. 2 hydroxy 3 keto 5 methylthiopentenyl 1 phosphate phophatase
   H2O + 2 hydroxy 3 keto 5 methylthiopentenyl 1 phosphate → H+ + Phosphate + 1 2 dihydroxy 3 keto 5 methylthiopentene  (cytosol)
   Genes: WP_068617217.1

11. Imidazole glycerol 3 phosphate synthase, EC 2.4.2.-, 4.1.3.-, 4.3.2.
   L-Glutamine + 5-[(5-phospho-1-deoxyribulos-1-ylamino)methylideneamino]-1-(5-phosphoribosyl)imidazole-4-carboxamide → 5-Amino-1-(5-Phospho-D-ribosyl)imidazole-4-carboxamide + D-erythro-1-(Imidazol-4-yl)glycerol 3-phosphate + L-Glutamate + 2 H+  (cytosol)
   Genes: WP_068612917.1

12. Imidazoleglycerol phosphate dehydratase, EC 4.2.1.19
   D-erythro-1-(Imidazol-4-yl)glycerol 3-phosphate + H+ → H2O + 3-(Imidazol-4-yl)-2-oxopropyl phosphate  (cytosol)
   Genes: WP_068612909.1

13. Histidinol phosphate transaminase, EC 2.6.1.9
   L-Glutamate + 3-(Imidazol-4-yl)-2-oxopropyl phosphate → 2-Oxoglutarate + H+ + L-Histidinol phosphate  (cytosol)
   Genes: WP_068612912.1 or WP_068617132.1

14. Methylmalonate semialdehyde dehydrogenase  acylating
   CoA + NAD+ + S Methylmalonate semialdehyde → CO2 + NADH + Propanoyl-CoA  (cytosol)

15. Phosphoribosyl AMP cyclohydrolase, EC 3.5.4.19
   H+ + H2O + 1-(5-Phosphoribosyl)-AMP → 1-(5-Phosphoribosyl)-5-[(5-phosphoribosylamino)methylideneamino]imidazole-4-carboxamide  (cytosol)
   Genes: WP_068612920.1

16. 5 deoxyribos 5 ylhomocysteinase, EC 4.4.1.21
   H2O + S-Ribosyl-L-homocysteine → L-Homocysteine + D-Ribose  (cytosol)

17. O succinylhomoserine lyase  methanethiol, EC 4.2.99.9
   O-Succinyl-L-homoserine + Methanethiol → H+ + L-Methionine + Succinate  (cytosol)
   Genes: WP_068619994.1

18. L methionine S oxide reductase  H2O2
   Hydrogen peroxide + L-Methionine → H2O + L Methionine S oxide  (cytosol)
   Genes: WP_068616840.1

19. L methionine S oxide reductase  trdrd, EC 1.8.4.13, 1.8.4.14
   Reduced thioredoxin + L Methionine S oxide → H2O + L-Methionine + Oxidized thioredoxin  (cytosol)
   Genes: WP_068616840.1

20. Tryptophanase  L cysteine, EC 4.4.1.1, 4.4.1.28, 4.4.1.8
   L-Cysteine + H2O → H+ + Hydrogen sulfide + Ammonium + Pyruvate  (cytosol)
   Genes: WP_068619993.1

21. 2 keto 4 methylthiobutyrate transamination
   L-Aspartate + 2-keto-4-methylthiobutyrate → L-Methionine + Oxaloacetate  (cytosol)
   Genes: WP_068622191.1

Subsystem: Amino acids and related molecules